metacyc_16_0_correct_with_REVERSE (sthiele/pyasp): Chlorocyclohexane and chlorobenzene degradation
Organism: an organism or community that the file does not name
5 reactions.
The model file names no subsystems; reactions are grouped by the subsystem or pathway that their identifiers have in BiGG, VMH, KEGG or MetaCyc, so a group may be only a fragment of its pathway.

- 2,5-dichloro-cis,cis-muconate: C6H2O4Cl2 <-> 2-chloro-trans-dienelactone: C6H2O4Cl + chloride: Cl in the CCO-CYTOSOL. rxn03693, no gene assigned.
- 2,6-dichloro-p-hydroquinone: C6H3O2Cl2 + H2O: H2O <-> 6-chlorohydroxyquinol: C6H5O3Cl + chloride: Cl in the CCO-CYTOSOL. rxn03745, no gene assigned.
- tetrachlorohydroquinone: C6O2Cl4 + 2 glutathione: C10H16N3O6S <-> 2,3,6-trichlorohydroquinone: C6H2O2Cl3 + chloride: Cl + glutathione disulfide: C20H30N6O12S2 in the CCO-CYTOSOL. rxn03702, no gene assigned.
- chloride: Cl + hydroquinone: C6H6O2 + glutathione disulfide: C20H30N6O12S2 + H+: H <-> chlorohydroquinone: C6H5O2Cl + 2 glutathione: C10H16N3O6S in the CCO-CYTOSOL. rxn06893, no gene assigned.
- 2,3,6-trichlorohydroquinone: C6H2O2Cl3 + 2 glutathione: C10H16N3O6S -> H+: H + 2,6-dichloro-p-hydroquinone: C6H3O2Cl2 + chloride: Cl + glutathione disulfide: C20H30N6O12S2 in the CCO-CYTOSOL. rxn03703, no gene assigned.